One subsystem of filtered-Reactions.tbl (DriesClose/Validation-PaRMMoSaHN), a genome-scale metabolic model of an organism or community that the file does not name: 19 reactions and 2 genes.

1. Succinyl-CoA:acetyl-CoA C-acyltransferase, EC 2.3.1.9, 2.3.1.16
   CoA + 3-Oxoadipyl-CoA -> Acetyl-CoA + Succinyl-CoA  (cytosol)
   Genes: BCPNCO_14705 or BCPNCO_19510
   KEGG R00829; MetaNetX MNXR94967

2. acetyl-CoA:propanoyl-CoA 2-C-acetyltransferase, EC 2.3.1.9, 2.3.1.16
   Acetyl-CoA + Propionyl-CoA <-> CoA + 2-Methylacetoacetyl-CoA  (cytosol)
   Genes: BCPNCO_14705 or BCPNCO_19510
   KEGG R00927; MetaNetX MNXR95195

3. butanoyl-CoA:acetyl-CoA C-butanoyltransferase, EC 2.3.1.9, 2.3.1.16
   Acetyl-CoA + Butyryl-CoA <-> CoA + 3-Oxohexanoyl-CoA  (cytosol)
   Genes: BCPNCO_14705 or BCPNCO_19510
   KEGG R01177; MetaNetX MNXR95196

4. Octanoyl-CoA:acetyl-CoA C-acyltransferase, EC 2.3.1.9, 2.3.1.16
   Acetyl-CoA + Octanoyl-CoA <-> CoA + 3-Oxodecanoyl-CoA  (cytosol)
   Genes: BCPNCO_14705 or BCPNCO_19510
   KEGG R03778; MetaNetX MNXR95198

5. myristoyl-CoA:acetylCoA C-myristoyltransferase, EC 2.3.1.9, 2.3.1.16
   Acetyl-CoA + Myristoyl-CoA <-> CoA + 3-Oxopalmitoyl-CoA  (cytosol)
   Genes: BCPNCO_14705 or BCPNCO_19510
   KEGG R03991; MetaNetX MNXR95203

6. Decanoyl-CoA:acetyl-CoA C-acyltransferase, EC 2.3.1.9, 2.3.1.16
   Acetyl-CoA + Decanoyl-CoA <-> CoA + 3-Oxododecanoyl-CoA  (cytosol)
   Genes: BCPNCO_14705 or BCPNCO_19510
   KEGG R04742; MetaNetX MNXR95200

7. Hexanoyl-CoA:acetyl-CoA C-acyltransferase, EC 2.3.1.9, 2.3.1.16
   Acetyl-CoA + Hexanoyl-CoA <-> CoA + 3-Oxooctanoyl-CoA  (cytosol)
   Genes: BCPNCO_14705 or BCPNCO_19510
   KEGG R04747; MetaNetX MNXR109092

8. rxn03796, EC 2.3.1.9, 2.3.1.16
   CoA + Benzoyl acetyl-CoA <-> H+ + Acetyl-CoA + Benzoyl-CoA  (cytosol)
   Genes: BCPNCO_14705 or BCPNCO_19510
   KEGG R05506; MetaNetX MNXR109642

9. Acyl-CoA:acetyl-CoA C-acyltransferase, EC 2.3.1.9, 2.3.1.16
   Acetyl-CoA + Acyl-CoA <-> CoA + 3-Oxoacyl-CoA  (cytosol)
   Genes: BCPNCO_14705 or BCPNCO_19510
   KEGG R00391; MetaNetX MNXR100928

10. Lauroyl-CoA:acetyl-CoA C-acyltransferase, EC 2.3.1.9, 2.3.1.16
   Acetyl-CoA + Lauroyl-CoA <-> CoA + 3-Oxotetradecanoyl-CoA  (cytosol)
   Genes: BCPNCO_14705 or BCPNCO_19510
   KEGG R03858; MetaNetX MNXR95201

11. rxn07681, EC 2.3.1.9, 2.3.1.16
   Acetyl-CoA + OPC6-CoA <-> CoA + 3-Oxo-OPC8-CoA  (cytosol)
   Genes: BCPNCO_14705 or BCPNCO_19510
   KEGG R07891; MetaNetX MNXR111474

12. rxn07685, EC 2.3.1.9, 2.3.1.16
   Acetyl-CoA + OPC4-CoA <-> CoA + 3-Oxo-OPC6-CoA  (cytosol)
   Genes: BCPNCO_14705 or BCPNCO_19510
   KEGG R07895; MetaNetX MNXR111478

13. rxn07689, EC 2.3.1.9, 2.3.1.16
   Acetyl-CoA + (+)-7-Isojasmonic acid CoA <-> CoA + 3-Oxo-OPC4-CoA  (cytosol)
   Genes: BCPNCO_14705 or BCPNCO_19510
   KEGG R07899; MetaNetX MNXR111482

14. rxn07727, EC 2.3.1.9, 2.3.1.16
   Acetyl-CoA + (4Z,7Z,10Z,13Z,16Z,19Z)-Docosahexaenoyl-CoA <-> CoA + (6Z,9Z,12Z,15Z,18Z,21Z)-3-Oxotetracosahexa-6,9,12,15,18,21-enoyl-CoA  (cytosol)
   Genes: BCPNCO_14705 or BCPNCO_19510
   KEGG R07937; MetaNetX MNXR111520

15. rxn07743, EC 2.3.1.9, 2.3.1.16
   Acetyl-CoA + (4Z,7Z,10Z,13Z,16Z)-Docosapentaenoyl-CoA <-> CoA + (6Z,9Z,12Z,15Z,18Z)-3-Oxotetracosapenta-6,9,12,15,18-enoyl-CoA  (cytosol)
   Genes: BCPNCO_14705 or BCPNCO_19510
   KEGG R07953; MetaNetX MNXR111536

16. 7-methyl-3-oxo-6-octenoyl-CoA:acetyl-CoA C-acyltransferase, EC 2.3.1.9, 2.3.1.16
   CoA + 7-Methyl-3-oxo-6-octenoyl-CoA <-> Acetyl-CoA + 5-Methylhex-4-enoyl-CoA  (cytosol)
   Genes: BCPNCO_14705 or BCPNCO_19510
   KEGG R08091; MetaNetX MNXR111670

17. 3-methylcrotonyl-CoA:acetyl-CoA C-acyltransferase, EC 2.3.1.9, 2.3.1.16
   CoA + 5-Methyl-3-oxo-4-hexenoyl-CoA <-> H+ + Acetyl-CoA + Dimethylacryloyl-CoA  (cytosol)
   Genes: BCPNCO_14705 or BCPNCO_19510
   KEGG R08095; MetaNetX MNXR111674

18. acetyl-CoA C-acyltransferase, putative / 3-ketoacyl-CoA thiolase, putative, EC 2.3.1.9, 2.3.1.16
   CoA + 3alpha,7alpha-Dihydroxy-5beta-24-oxocholestanoyl-CoA -> Propionyl-CoA + Chenodeoxyglycocholoyl-CoA  (cytosol)
   Genes: BCPNCO_14705 or BCPNCO_19510

19. 3-ketoacyl-CoA thiolase, EC 2.3.1.9, 2.3.1.16
   CoA + 3-Oxostearoyl-CoA -> H+ + Acetyl-CoA + Palmitoyl-CoA  (cytosol)
   Genes: BCPNCO_14705 or BCPNCO_19510

Genes: BCPNCO_14705, BCPNCO_19510

Subsystem: 4-hydroxybenzoate biosynthesis III (plants)